Organism: Prevotella bivia DSM 20514
Category: Metabolite Pathway / Metabolic
Propagated by homology from SMP0001898

## Summary
Cobinamide is incorporated from the extracellular space through a transport system into the cytosol. Once inside the cytosol, cobinamide interacts with ATP through a cobinamide adenosyl transferase resulting in the release of a triphosphate and an adenosylcobinamide. The latter compound is then phosphorylated through an ATP-dependent cobinamide kinase resulting in the release of ADP, a hydrogen ion and adenosyl-cobinamide phosphate. This last compound then interacts with GTP and a hydrogen ion through a cobinamide-P guanylyltransferase resulting in the release of a pyrophosphate and an adenosylcobinamide-GDP. A dimethylbenzimidazole interacts with a nicotinate D-ribonucleotide through a nicotinate-nucleotide dimethylbenzumidazole phosphoribosyltransferase resulting in the release of a nicotinate, a hydrogen ion and an alpha-ribazole 5' phosphate. The adenosylcobinamide-GDP and the alpha-ribazole 5' phosphate interact together through a cobalamin 5' phosphate synthase resulting in the release of a hydrogen ion, a GMP and Adenosylcobalamin 5'-phosphate. The latter compound then interacts with a water molecule through an adenosylcbalamin 5' phosphate phosphatase resulting in the release of a phosphate and a coenzyme B12. Likewise a cobalamin molecule can interact with ATP through a cobalamin adenosyltransferase resulting in the release of a triphosphate and a coenzyme B12

Pathway: Adenosylcobalamin Salvage from Cobinamide (SMP0454868)